One subsystem of SRR9205655.asm1 (Gibbons-Lab/2021_microbiome_course_data), a genome-scale metabolic model of an organism or community that the file does not name: 47 reactions and 19 genes.
The model file names no subsystems; reactions are grouped by the subsystem or pathway that their identifiers have in BiGG, VMH, KEGG or MetaCyc, so a group may be only a fragment of its pathway.

1. Adenylate kinase (Inorganic triphosphate), EC 2.7.4.3
   AMP + Inorganic triphosphate <-> ADP + Diphosphate  (cytosol)
   Genes: k141_51_272

2. Adenylate kinase (Inorganic triphosphate)
   AMP + Inorganic triphosphate <-> ADP + Diphosphate  (cytosol)
   Genes: k141_51_272

3. NCAIR synthetase and NCAIR mutase
   5-amino-1-(5-phospho-D-ribosyl)imidazole + ATP + Bicarbonate -> 5-amino-1-(5-phospho-D-ribosyl)imidazole-4-carboxylate + ADP + H+ + Phosphate  (cytosol)
   Genes: k141_16_3

4. Aspartate carbamoyltransferase
   L-Aspartate + Carbamoyl phosphate -> N-Carbamoyl-L-aspartate + H+ + Phosphate  (cytosol)
   Genes: k141_98_66

5. ATP pyridoxal 5'-phosphotransferase
   ATP + Pyridoxamine -> ADP + Pyridoxamine 5'-phosphate + H+  (cytosol)
   Genes: k141_42_441

6. DTTP cytidine 5'-phosphotransferase
   Cytidine + DTTP <-> CMP + DTDP + H+  (cytosol)
   Genes: k141_80_80

7. CMP deaminase, EC 3.5.4.12
   CMP + H2O + H+ -> Ammonium + UMP  (cytosol)
   Genes: k141_110_77 or k141_17_38

8. CTP synthase  NH3, EC 6.3.4.2
   ATP + Ammonium + UTP -> ADP + CTP + 2 H+ + Phosphate  (cytosol)
   Genes: k141_63_66

9. Cytidine kinase (ATP)
   ATP + Cytidine -> ADP + CMP + H+  (cytosol)
   Genes: k141_80_80

10. Cytidine kinase (GTP)
   Cytidine + GTP -> CMP + GDP + H+  (cytosol)
   Genes: k141_80_80

11. Cytidylate kinase (dCMP,dGTP)
   Cytidine + DGTP <-> CMP + DGDP + H+  (cytosol)
   Genes: k141_80_80

12. DATP cytidine 5'-phosphotransferase
   Cytidine + DATP -> CMP + DADP + H+  (cytosol)
   Genes: k141_80_80

13. DATP uridine 5'-phosphotransferase
   DATP + Uridine -> DADP + UMP + H+  (cytosol)
   Genes: k141_80_80

14. DCTP cytidine 5'-phosphotransferase
   Cytidine + DCTP -> CMP + DCDP + H+  (cytosol)
   Genes: k141_80_80

15. DGTP uridine 5'-phosphotransferase
   DGTP + Uridine -> DGDP + UMP + H+  (cytosol)
   Genes: k141_80_80

16. Dihydoorotic acid dehydrogenase NAD
   (S)-Dihydroorotate + NAD+ -> H+ + NADH + Orotate  (cytosol)
   Genes: k141_42_28 or (k141_42_124 and k141_42_125)

17. Deoxyribokinase
   ATP + Deoxyribose -> 2-Deoxy-D-ribose 5-phosphate + ADP + H+  (cytosol)
   Genes: k141_78_44

18. DTTP uridine 5'-phosphotransferase
   DTTP + Uridine -> DTDP + UMP + H+  (cytosol)
   Genes: k141_80_80

19. DUTP cytidine 5'-phosphotransferase
   Cytidine + DUTP -> CMP + DUDP + H+  (cytosol)
   Genes: k141_80_80

20. DUTP uridine 5'-phosphotransferase
   DUTP + Uridine -> DUDP + UMP + H+  (cytosol)
   Genes: k141_80_80

21. Glutamyl-tRNA synthetase
   ATP + L-Glutamate + TRNA (Glu) -> AMP + L-Glutamyl-tRNA(Glu) + Diphosphate  (cytosol)
   Genes: k141_72_15

22. 5-Methylcytosine aminohydrolase, EC 3.5.4.1
   5-Methylcytosine + H2O + H+ -> Ammonium + Thymine  (cytosol)
   Genes: k141_51_125

23. Nucleoside triphosphate pyrophosphorylase (ditp)
   DITP(4-) + H2O -> DIMP C10H12N4O7P + Diphosphate + H+  (cytosol)
   Genes: k141_94_40

24. Nucleoside triphosphate pyrophosphorylase (xtp)
   H2O + XTP -> Diphosphate + Xanthosine 5'-phosphate + H+  (cytosol)
   Genes: k141_94_40

25. Nucleoside triphosphate pyrophosphorylase (dgtp)
   DGTP + H2O -> DGMP + Diphosphate + H+  (cytosol)
   Genes: k141_94_40

26. Nucleoside triphosphate pyrophosphorylase (gtp)
   GTP + H2O -> GMP + Diphosphate + H+  (cytosol)
   Genes: k141_94_40

27. Nucleoside triphosphate pyrophosphorylase (utp)
   H2O + UTP -> Diphosphate + UMP + H+  (cytosol)
   Genes: k141_94_40

28. Nucleoside triphosphate pyrophosphorylase (itp)
   H2O + ITP -> IMP + Diphosphate + H+  (cytosol)
   Genes: k141_94_40

29. Purine-nucleoside phosphorylase (Adenosine)
   Adenosine + Phosphate <-> Adenine + Alpha-D-Ribose 1-phosphate  (cytosol)
   Genes: k141_89_24

30. Purine-nucleoside phosphorylase (Deoxyadenosine)
   Deoxyadenosine + Phosphate <-> 2-Deoxy-D-ribose 1-phosphate + Adenine  (cytosol)
   Genes: k141_89_24

31. Deoxyuridine phosphorylase
   Deoxyuridine + Phosphate <-> 2-Deoxy-D-ribose 1-phosphate + Uracil  (cytosol)
   Genes: k141_89_24

32. Purine-nucleoside phosphorylase (Deoxyguanosine)
   Deoxyguanosine + Phosphate <-> 2-Deoxy-D-ribose 1-phosphate + Guanine  (cytosol)
   Genes: k141_89_24

33. Purine-nucleoside phosphorylase (Deoxyinosine)
   Deoxyinosine + Phosphate <-> 2-Deoxy-D-ribose 1-phosphate + Hypoxanthine  (cytosol)
   Genes: k141_89_24

34. Purine-nucleoside phosphorylase (Inosine)
   Inosine + Phosphate <-> Hypoxanthine + Alpha-D-Ribose 1-phosphate  (cytosol)
   Genes: k141_89_24

35. Purine-nucleoside phosphorylase (Xanthosine)
   Phosphate + Xanthosine <-> Alpha-D-Ribose 1-phosphate + Xanthine  (cytosol)
   Genes: k141_89_24

36. Pyrimidine-nucleoside phosphorylase (cytosine)
   Cytidine + Phosphate <-> Cytosine + Alpha-D-Ribose 1-phosphate  (cytosol)

37. Purine-nucleoside phosphorylase (Guanosine)
   Guanosine + Phosphate -> Guanine + Alpha-D-Ribose 1-phosphate  (cytosol)
   Genes: k141_89_24

38. Thymidine kinase (ATP:thymidine)
   ATP + Thymidine -> ADP + DTMP + H+  (cytosol)
   Genes: k141_51_86

39. UTP cytidine 5'-phosphotransferase
   Cytidine + UTP -> CMP + UDP + H+  (cytosol)
   Genes: k141_80_80

40. DCTP uridine 5'-phosphotransferase
   DCTP + Uridine -> DCDP + UMP + H+  (cytosol)
   Genes: k141_80_80

41. UTP uridine 5'-phosphotransferase
   Uridine + UTP -> UDP + UMP + H+  (cytosol)
   Genes: k141_80_80

42. Uridine kinase (ATP:Uridine)
   ATP + Uridine -> ADP + UMP + H+  (cytosol)
   Genes: k141_80_80

43. Uridine kinase (GTP:Uridine)
   GTP + Uridine -> GDP + UMP + H+  (cytosol)
   Genes: k141_80_80

44. Uridine kinase (ITP:Uridine)
   ITP + Uridine -> IDP + UMP + H+  (cytosol)
   Genes: k141_80_80

45. ITP cytidine 5'-phosphotransferase
   Cytidine + ITP -> CMP + IDP + H+  (cytosol)
   Genes: k141_118_227

46. Deoxyuridine kinase (ATP:Deoxyuridine)
   ATP + Deoxyuridine -> ADP + DUMP + H+  (cytosol)
   Genes: k141_51_86

47. 5'-nucleotidase (dUMP)
   DUMP + H2O -> Deoxyuridine + Phosphate  (cytosol)
   Genes: k141_51_86 or k141_96_13

Subsystem: Nucleotide Metabolism